A KEGG organism pathway
Organism: Pseudoleptotrichia goodfellowii (Prokaryotes > Bacteria > Fusobacteriota > Pseudoleptotrichia)
Derived from the reference map by orthology, which does not show that the pathway is active here.

## Reaction sequence 1 (genes listed for only part of it)
1. IMP => Xanthosine 5'-phosphate. IMP + NAD+ + H2O <=> Xanthosine 5'-phosphate + NADH + H+ (R01130, EC 1.1.1.205). Catalysed by IMP dehydrogenase: JCM16774_0685.
2. Xanthosine 5'-phosphate => GMP. ATP + Xanthosine 5'-phosphate + Ammonia <=> AMP + Diphosphate + GMP (R01230, EC 6.3.5.2). Catalysed by GMP synthase (glutamine-hydrolysing): JCM16774_0152. Alternatively: ATP + Xanthosine 5'-phosphate + L-Glutamine + H2O <=> AMP + Diphosphate + GMP + L-Glutamate (R01231, EC 6.3.5.2). Catalysed by GMP synthase (glutamine-hydrolysing): JCM16774_0152.
3. GMP <=> GDP. ATP + GMP <=> ADP + GDP (R00332, EC 2.7.4.8). Catalysed by guanylate kinase: gmk (JCM16774_1665).
4. GDP <=> GTP. Reaction R00330. No gene is listed for this step.

## Reaction sequence 2 (genes listed for only part of it)
1. ADP => dADP. dADP + Thioredoxin disulfide + H2O <=> Thioredoxin + ADP (R02017, EC 1.17.4.1). Catalysed by ribonucleoside-diphosphate reductase alpha chain: JCM16774_0999; ribonucleoside-diphosphate reductase beta chain: JCM16774_1004.
2. dADP <=> dATP. Reaction R01137. No gene is listed for this step.
3. New starting compound: GDP => dGDP. dGDP + Thioredoxin disulfide + H2O <=> GDP + Thioredoxin (R02019, EC 1.17.4.1). Catalysed by ribonucleoside-diphosphate reductase alpha chain: JCM16774_0999; ribonucleoside-diphosphate reductase beta chain: JCM16774_1004.
4. dGDP <=> dGTP. Reaction R01857. No gene is listed for this step.
5. New starting compound: CDP => dCDP. dCDP + Thioredoxin disulfide + H2O <=> Thioredoxin + CDP (R02024, EC 1.17.4.1). Catalysed by ribonucleoside-diphosphate reductase alpha chain: JCM16774_0999; ribonucleoside-diphosphate reductase beta chain: JCM16774_1004.
6. dCDP <=> dCTP. Reaction R02326. No gene is listed for this step.
7. New starting compound: UDP <=> dUDP. dUDP + Thioredoxin disulfide + H2O <=> Thioredoxin + UDP (R02018, EC 1.17.4.1). Catalysed by ribonucleoside-diphosphate reductase alpha chain: JCM16774_0999; ribonucleoside-diphosphate reductase beta chain: JCM16774_1004.
8. dUDP <=> dUTP. Reaction R02331. No gene is listed for this step.

## Reaction sequence 3 (genes listed for only part of it)
1. AMP => IMP. Reaction R00181. No gene is listed for this step.
2. IMP => Inosine. IMP + H2O <=> Inosine + Orthophosphate (R01126, EC 3.1.3.5). Catalysed by 5'-nucleotidase / UDP-sugar diphosphatase: JCM16774_0088.
3. From the substrate of step 1: AMP => Adenosine. AMP + H2O <=> Adenosine + Orthophosphate (R00183, EC 3.1.3.5). Catalysed by 5'-nucleotidase / UDP-sugar diphosphatase: JCM16774_0088.
4. Adenosine => Inosine. Adenosine + H2O <=> Inosine + Ammonia (R01560, EC 3.5.4.4). Catalysed by purine-nucleoside/S-methyl-5'-thioadenosine phosphorylase / adenosine deaminase: JCM16774_1741.
5. Inosine <=> Hypoxanthine. Inosine + Orthophosphate <=> Hypoxanthine + alpha-D-Ribose 1-phosphate (R01863, EC 2.4.2.1). Catalysed by purine-nucleoside phosphorylase: JCM16774_1355, JCM16774_1357; purine-nucleoside/S-methyl-5'-thioadenosine phosphorylase / adenosine deaminase: JCM16774_1741.
6. Hypoxanthine => Xanthine. Reaction R01768 or R01769. No gene is listed for this step.
7. Xanthine => Urate. Reaction R02103 or R02107. No gene is listed for this step.

## Reaction sequence 4 (genes listed for only part of it)
1. IMP => N6-(1,2-Dicarboxyethyl)-AMP. GTP + IMP + L-Aspartate <=> GDP + Orthophosphate + N6-(1,2-Dicarboxyethyl)-AMP (R01135, EC 6.3.4.4). Catalysed by adenylosuccinate synthase: JCM16774_1453.
2. N6-(1,2-Dicarboxyethyl)-AMP => AMP. N6-(1,2-Dicarboxyethyl)-AMP <=> Fumarate + AMP (R01083, EC 4.3.2.2). Catalysed by adenylosuccinate lyase: JCM16774_1452.
3. AMP <=> ADP. ATP + AMP <=> 2 ADP (R00127, EC 2.7.4.3). Catalysed by adenylate kinase: JCM16774_2033.
4. ADP <=> ATP. Reaction R00331. No gene is listed for this step.

## Reaction sequence 5 (genes listed for only part of it)
1. UMP <=> UDP. ATP + UMP <=> ADP + UDP (R00158, EC 2.7.4.22). Catalysed by uridylate kinase: JCM16774_0660.
2. UDP <=> UTP. Reaction R00156. No gene is listed for this step.
3. UTP => CTP. ATP + UTP + Ammonia <=> ADP + Orthophosphate + CTP (R00571, EC 6.3.4.2). Catalysed by CTP synthase: pyrG (JCM16774_1094). Alternatively: ATP + UTP + L-Glutamine + H2O <=> ADP + Orthophosphate + CTP + L-Glutamate (R00573, EC 6.3.4.2). Catalysed by CTP synthase: pyrG.
4. CTP <=> CDP. Reaction R00570. No gene is listed for this step.

## Reaction sequence 6 (genes listed for only part of it)
1. UDP <=> dUDP. Reaction R02018 (JCM16774_0999, JCM16774_1004), as in step 7 of reaction sequence 2.
2. dUDP <=> dUTP. Reaction R02331. No gene is listed for this step.
3. dUTP => dUMP. Reaction R02100. No gene is listed for this step.
4. dUMP => dTMP. dUMP + 5,10-Methylenetetrahydrofolate <=> Dihydrofolate + dTMP (R02101, EC 2.1.1.45). Catalysed by thymidylate synthase: JCM16774_1588.
5. dTMP => dTDP. ATP + dTMP <=> ADP + dTDP (R02094, EC 2.7.4.9). Catalysed by dTMP kinase: JCM16774_1729.
6. dTDP <=> dTTP. Reaction R02093. No gene is listed for this step.

## Reaction sequence 7 (genes listed for only part of it)
1. GMP => Guanosine. GMP + H2O <=> Guanosine + Orthophosphate (R01227, EC 3.1.3.5). Catalysed by 5'-nucleotidase / UDP-sugar diphosphatase: JCM16774_0088.
2. Guanosine <=> Guanine. Guanosine + Orthophosphate <=> Guanine + alpha-D-Ribose 1-phosphate (R02147, EC 2.4.2.1). Catalysed by purine-nucleoside phosphorylase: JCM16774_1355, JCM16774_1357; purine-nucleoside/S-methyl-5'-thioadenosine phosphorylase / adenosine deaminase: JCM16774_1741.
3. Guanine => Xanthine. Reaction R01676. No gene is listed for this step.
4. Xanthine => Urate. Reaction R02103 or R02107. No gene is listed for this step.

## Further reactions
Adenine <=> AMP. AMP + Diphosphate <=> Adenine + 5-Phospho-alpha-D-ribose 1-diphosphate (R00190, EC 2.4.2.7). Catalysed by adenine phosphoribosyltransferase: JCM16774_0198.
Hypoxanthine => IMP. IMP + Diphosphate <=> Hypoxanthine + 5-Phospho-alpha-D-ribose 1-diphosphate (R01132, EC 2.4.2.8). Catalysed by hypoxanthine phosphoribosyltransferase: JCM16774_1117, JCM16774_1454.
dGTP => Deoxyguanosine. dGTP + H2O <=> Deoxyguanosine + Triphosphate (R01856, EC 3.1.5.1). Catalysed by dGTPase: JCM16774_1683.
dGMP => Deoxyguanosine. dGMP + H2O <=> Deoxyguanosine + Orthophosphate (R01968, EC 3.1.3.5). Catalysed by 5'-nucleotidase / UDP-sugar diphosphatase: JCM16774_0088.
Deoxyguanosine <=> Guanine. Deoxyguanosine + Orthophosphate <=> Guanine + 2-Deoxy-D-ribose 1-phosphate (R01969, EC 2.4.2.1). Catalysed by purine-nucleoside phosphorylase: JCM16774_1355, JCM16774_1357.
Guanine => GMP. GMP + Diphosphate <=> Guanine + 5-Phospho-alpha-D-ribose 1-diphosphate (R01229, EC 2.4.2.8). Catalysed by hypoxanthine phosphoribosyltransferase: JCM16774_1117, JCM16774_1454.
dGMP <=> dGDP. ATP + dGMP <=> ADP + dGDP (R02090, EC 2.7.4.8). Catalysed by guanylate kinase: gmk.
Uracil => UMP. UMP + Diphosphate <=> Uracil + 5-Phospho-alpha-D-ribose 1-diphosphate (R00966, EC 2.4.2.9). Catalysed by uracil phosphoribosyltransferase: JCM16774_2043.
UMP => Uridine. UMP + H2O <=> Uridine + Orthophosphate (R00963, EC 3.1.3.5). Catalysed by 5'-nucleotidase / UDP-sugar diphosphatase: JCM16774_0088.
Uridine => UMP. ATP + Uridine <=> ADP + UMP (R00964, EC 2.7.1.48). Catalysed by uridine kinase: JCM16774_1872.
Uridine => UMP. GTP + Uridine <=> GDP + UMP (R00968, EC 2.7.1.48). Catalysed by uridine kinase: JCM16774_1872.
Uridine <=> Uracil. Uridine + Orthophosphate <=> Uracil + alpha-D-Ribose 1-phosphate (R01876, EC 2.4.2.2, 2.4.2.3). Catalysed by pyrimidine-nucleoside phosphorylase: JCM16774_1364; uridine phosphorylase: JCM16774_0237.
CMP => Cytidine. CMP + H2O <=> Cytidine + Orthophosphate (R00511, EC 3.1.3.5). Catalysed by 5'-nucleotidase / UDP-sugar diphosphatase: JCM16774_0088.
Cytidine => CMP. ATP + Cytidine <=> ADP + CMP (R00513, EC 2.7.1.48). Catalysed by uridine kinase: JCM16774_1872.
CMP <=> CDP. ATP + CMP <=> ADP + CDP (R00512, EC 2.7.4.25). Catalysed by CMP/dCMP kinase: JCM16774_1575.
Cytidine => CMP. GTP + Cytidine <=> GDP + CMP (R00517, EC 2.7.1.48). Catalysed by uridine kinase: JCM16774_1872.
Cytidine => Uridine. Cytidine + H2O <=> Uridine + Ammonia (R01878, EC 3.5.4.5). Catalysed by cytidine deaminase: JCM16774_1356.
Cytidine <=> Cytosine. Cytidine + Orthophosphate <=> Cytosine + alpha-D-Ribose 1-phosphate (R02296, EC 2.4.2.2). Catalysed by pyrimidine-nucleoside phosphorylase: JCM16774_1364.
dCMP => dUMP. dCMP + H2O <=> dUMP + Ammonia (R01663, EC 3.5.4.12). Catalysed by dCMP deaminase: JCM16774_1804.
dUMP => dUDP. ATP + dUMP <=> ADP + dUDP (R02098, EC 2.7.4.9). Catalysed by dTMP kinase: JCM16774_1729.
dUMP => Deoxyuridine. dUMP + H2O <=> Deoxyuridine + Orthophosphate (R02102, EC 3.1.3.5). Catalysed by 5'-nucleotidase / UDP-sugar diphosphatase: JCM16774_0088.
Deoxyuridine => dUMP. ATP + Deoxyuridine <=> ADP + dUMP (R02099, EC 2.7.1.21). Catalysed by thymidine kinase: JCM16774_1178.
dCMP => Deoxycytidine. dCMP + H2O <=> Deoxycytidine + Orthophosphate (R01664, EC 3.1.3.5). Catalysed by 5'-nucleotidase / UDP-sugar diphosphatase: JCM16774_0088.
dCMP <=> dCDP. ATP + dCMP <=> ADP + dCDP (R01665, EC 2.7.4.25). Catalysed by CMP/dCMP kinase: JCM16774_1575.
Deoxycytidine => Deoxyuridine. Deoxycytidine + H2O <=> Deoxyuridine + Ammonia (R02485, EC 3.5.4.5). Catalysed by cytidine deaminase: JCM16774_1356.
dTMP => Thymidine. dTMP + H2O <=> Thymidine + Orthophosphate (R01569, EC 3.1.3.5). Catalysed by 5'-nucleotidase / UDP-sugar diphosphatase: JCM16774_0088.
Thymidine => dTMP. ATP + Thymidine <=> ADP + dTMP (R01567, EC 2.7.1.21). Catalysed by thymidine kinase: JCM16774_1178.
Thymidine <=> Thymine. Thymidine + Orthophosphate <=> Thymine + 2-Deoxy-D-ribose 1-phosphate (R01570, EC 2.4.2.2). Catalysed by pyrimidine-nucleoside phosphorylase: JCM16774_1364.
Adenosine <=> Adenine. Adenosine + Orthophosphate <=> Adenine + alpha-D-Ribose 1-phosphate (R01561, EC 2.4.2.1). Catalysed by purine-nucleoside phosphorylase: JCM16774_1355, JCM16774_1357; purine-nucleoside/S-methyl-5'-thioadenosine phosphorylase / adenosine deaminase: JCM16774_1741.
Xanthine => Xanthosine 5'-phosphate. Xanthosine 5'-phosphate + Diphosphate <=> Xanthine + 5-Phospho-alpha-D-ribose 1-diphosphate (R02142, EC 2.4.2.8). Catalysed by hypoxanthine phosphoribosyltransferase: JCM16774_1117, JCM16774_1454.
Xanthosine 5'-phosphate => Xanthosine. Xanthosine 5'-phosphate + H2O <=> Xanthosine + Orthophosphate (R02719, EC 3.1.3.5). Catalysed by 5'-nucleotidase / UDP-sugar diphosphatase: JCM16774_0088.
Xanthosine <=> Xanthine. Xanthosine + Orthophosphate <=> Xanthine + alpha-D-Ribose 1-phosphate (R02297, EC 2.4.2.1). Catalysed by purine-nucleoside phosphorylase: JCM16774_1355, JCM16774_1357.
ATP => dATP. ATP + Formate <=> dATP + CO2 + H2O (R11634, EC 1.1.98.6). Catalysed by ribonucleoside-triphosphate reductase (formate): JCM16774_0156.
GTP => dGTP. GTP + Formate <=> dGTP + CO2 + H2O (R11633, EC 1.1.98.6). Catalysed by ribonucleoside-triphosphate reductase (formate): JCM16774_0156.
UTP => dUTP. UTP + Formate <=> dUTP + CO2 + H2O (R11635, EC 1.1.98.6). Catalysed by ribonucleoside-triphosphate reductase (formate): JCM16774_0156.
CTP => dCTP. CTP + Formate <=> dCTP + CO2 + H2O (R11636, EC 1.1.98.6). Catalysed by ribonucleoside-triphosphate reductase (formate): JCM16774_0156.
XTP => Xanthosine 5'-phosphate. XTP + H2O <=> Xanthosine 5'-phosphate + Diphosphate (R02720, EC 3.6.1.66). Catalysed by XTP/dITP diphosphohydrolase: JCM16774_0898.
dITP => 2'-Deoxyinosine 5'-phosphate. dITP + H2O <=> 2'-Deoxyinosine 5'-phosphate + Diphosphate (R03531, EC 3.6.1.66). Catalysed by XTP/dITP diphosphohydrolase: JCM16774_0898.
2'-Deoxyinosine 5'-phosphate => Deoxyinosine. 2'-Deoxyinosine 5'-phosphate + H2O <=> Deoxyinosine + Orthophosphate (R12958, EC 3.1.3.5). Catalysed by 5'-nucleotidase / UDP-sugar diphosphatase: JCM16774_0088.
Deoxyinosine <=> Hypoxanthine. Deoxyinosine + Orthophosphate <=> Hypoxanthine + 2-Deoxy-D-ribose 1-phosphate (R02748, EC 2.4.2.1). Catalysed by purine-nucleoside phosphorylase: JCM16774_1355, JCM16774_1357.
dAMP <=> dADP. ATP + dAMP <=> ADP + dADP (R01547, EC 2.7.4.3). Catalysed by adenylate kinase: JCM16774_2033.
dAMP => Deoxyadenosine. dAMP + H2O <=> Deoxyadenosine + Orthophosphate (R02088, EC 3.1.3.5). Catalysed by 5'-nucleotidase / UDP-sugar diphosphatase: JCM16774_0088.
Deoxyadenosine <=> Adenine. Deoxyadenosine + Orthophosphate <=> Adenine + 2-Deoxy-D-ribose 1-phosphate (R02557, EC 2.4.2.1). Catalysed by purine-nucleoside phosphorylase: JCM16774_1355, JCM16774_1357.

The pathway described above: Nucleotide metabolism - Pseudoleptotrichia goodfellowii
KEGG pathway lgo01232
Class: Pathway map
